Biosynthesis of amino acids - Aestuarium zhoushanense
KEGG pathway rbz01230
Organism: Aestuarium zhoushanense (Prokaryotes > Bacteria > Alphaproteobacteria > Aestuarium)
Projected from a reference pathway through KEGG orthologs, so not all of it need apply to this organism.
Class: Pathway map

This map presents a modular architecture of the biosynthesis pathways of twenty amino acids, which may be viewed as consisting of the core part and its extensions. The core part is the KEGG module for conversion of three-carbon compounds from glyceraldehyde-3P to pyruvate, together with the pathways around serine and glycine. This KEGG module is the most conserved one in the KEGG MODULE database and is found in almost all the completely sequenced genomes. The extensions are the pathways containing the reaction modules RM001, RM033, RM032, and RM002 for biosynthesis of branched-chain amino acids (left) and basic amino acids (bottom), and the pathways for biosynthesis of histidine and aromatic amino acids (top right). It is interesting to note that the so-called essential amino acids that cannot be synthesized in human and other organisms generally appear in these extensions. Furthermore, the bottom extension of basic amino acids appears to be most divergent containing multiple pathways for lysine biosynthesis and multiple gene sets for arginine biosynthesis.

## Valine/isoleucine biosynthesis, pyruvate => valine / 2-oxobutanoate => isoleucine (module M00019, complete in this genome)
(1) Pyruvate => (S)-2-Acetolactate. (S)-2-Acetolactate + CO2 <=> 2 Pyruvate (R00226, EC 2.2.1.6). Catalysed by acetolactate synthase I/II/III large subunit: B9057_08245; acetolactate synthase I/III small subunit: B9057_08250.
(2) (S)-2-Acetolactate <=> 3-Hydroxy-3-methyl-2-oxobutanoic acid (R05071, EC 1.1.1.86). Catalysed by ketol-acid reductoisomerase: B9057_03635.
(3) 3-Hydroxy-3-methyl-2-oxobutanoic acid => (R)-2,3-Dihydroxy-3-methylbutanoate. (R)-2,3-Dihydroxy-3-methylbutanoate + NADP+ <=> 3-Hydroxy-3-methyl-2-oxobutanoic acid + NADPH + H+ (R04440, EC 1.1.1.86). Catalysed by ketol-acid reductoisomerase: B9057_03635.
  Alternative to steps 2-3: (S)-2-Acetolactate => (R)-2,3-Dihydroxy-3-methylbutanoate. (R)-2,3-Dihydroxy-3-methylbutanoate + NADP+ <=> (S)-2-Acetolactate + NADPH + H+ (R04439, EC 1.1.1.86). Catalysed by ketol-acid reductoisomerase: B9057_03635.
(4) (R)-2,3-Dihydroxy-3-methylbutanoate => 3-Methyl-2-oxobutanoic acid. (R)-2,3-Dihydroxy-3-methylbutanoate <=> 3-Methyl-2-oxobutanoic acid + H2O (R04441, EC 4.2.1.9). Catalysed by dihydroxy-acid dehydratase: B9057_11820.
(5) 3-Methyl-2-oxobutanoic acid <=> L-Valine. L-Valine + 2-Oxoglutarate <=> 3-Methyl-2-oxobutanoic acid + L-Glutamate (R01214, EC 2.6.1.42). Catalysed by branched-chain amino acid aminotransferase: B9057_13325, B9057_13760.
(6) New starting compound: 2-Oxobutanoate => (S)-2-Aceto-2-hydroxybutanoate. Pyruvate + 2-Oxobutanoate <=> (S)-2-Aceto-2-hydroxybutanoate + CO2 (R08648, EC 2.2.1.6). Catalysed by acetolactate synthase I/II/III large subunit: B9057_08245; acetolactate synthase I/III small subunit: B9057_08250.
(7) (S)-2-Aceto-2-hydroxybutanoate <=> (R)-3-Hydroxy-3-methyl-2-oxopentanoate (R05069, EC 1.1.1.86). Catalysed by ketol-acid reductoisomerase: B9057_03635.
(8) (R)-3-Hydroxy-3-methyl-2-oxopentanoate => (R)-2,3-Dihydroxy-3-methylpentanoate. (R)-2,3-Dihydroxy-3-methylpentanoate + NADP+ <=> (R)-3-Hydroxy-3-methyl-2-oxopentanoate + NADPH + H+ (R05068, EC 1.1.1.86). Catalysed by ketol-acid reductoisomerase: B9057_03635.
(9) (R)-2,3-Dihydroxy-3-methylpentanoate => (S)-3-Methyl-2-oxopentanoic acid. (R)-2,3-Dihydroxy-3-methylpentanoate <=> (S)-3-Methyl-2-oxopentanoic acid + H2O (R05070, EC 4.2.1.9). Catalysed by dihydroxy-acid dehydratase: B9057_11820.
(10) (S)-3-Methyl-2-oxopentanoic acid <=> L-Isoleucine. L-Isoleucine + 2-Oxoglutarate <=> (S)-3-Methyl-2-oxopentanoic acid + L-Glutamate (R02199, EC 2.6.1.42). Catalysed by branched-chain amino acid aminotransferase: B9057_13325, B9057_13760.

## Lysine biosynthesis, succinyl-DAP pathway, aspartate => lysine (module M00016, complete in this genome)
(1) L-Aspartate => 4-Phospho-L-aspartate. ATP + L-Aspartate <=> ADP + 4-Phospho-L-aspartate (R00480, EC 2.7.2.4). Catalysed by aspartate kinase: B9057_01895.
(2) 4-Phospho-L-aspartate => L-Aspartate 4-semialdehyde. L-Aspartate 4-semialdehyde + Orthophosphate + NADP+ <=> 4-Phospho-L-aspartate + NADPH + H+ (R02291, EC 1.2.1.11). Catalysed by aspartate-semialdehyde dehydrogenase: B9057_04710, B9057_12725.
(3) L-Aspartate 4-semialdehyde => (2S,4S)-4-Hydroxy-2,3,4,5-tetrahydrodipicolinate. L-Aspartate 4-semialdehyde + Pyruvate <=> (2S,4S)-4-Hydroxy-2,3,4,5-tetrahydrodipicolinate + H2O (R10147, EC 4.3.3.7). Catalysed by 4-hydroxy-tetrahydrodipicolinate synthase: B9057_00365, B9057_07640.
(4) (2S,4S)-4-Hydroxy-2,3,4,5-tetrahydrodipicolinate => 2,3,4,5-Tetrahydrodipicolinate. 2,3,4,5-Tetrahydrodipicolinate + NAD+ + H2O <=> (2S,4S)-4-Hydroxy-2,3,4,5-tetrahydrodipicolinate + NADH + H+ (R04198, EC 1.17.1.8). Catalysed by 4-hydroxy-tetrahydrodipicolinate reductase: B9057_00235. Alternatively: 2,3,4,5-Tetrahydrodipicolinate + NADP+ + H2O <=> (2S,4S)-4-Hydroxy-2,3,4,5-tetrahydrodipicolinate + NADPH + H+ (R04199, EC 1.17.1.8). Catalysed by 4-hydroxy-tetrahydrodipicolinate reductase: B9057_00235.
(5) 2,3,4,5-Tetrahydrodipicolinate => N-Succinyl-2-L-amino-6-oxoheptanedioate. Succinyl-CoA + 2,3,4,5-Tetrahydrodipicolinate + H2O <=> CoA + N-Succinyl-2-L-amino-6-oxoheptanedioate (R04365, EC 2.3.1.117). Catalysed by 2,3,4,5-tetrahydropyridine-2,6-dicarboxylate N-succinyltransferase: B9057_12830.
(6) N-Succinyl-2-L-amino-6-oxoheptanedioate => N-Succinyl-LL-2,6-diaminoheptanedioate. N-Succinyl-LL-2,6-diaminoheptanedioate + 2-Oxoglutarate <=> N-Succinyl-2-L-amino-6-oxoheptanedioate + L-Glutamate (R04475, EC 2.6.1.17). Catalysed by acetylornithine/N-succinyldiaminopimelate aminotransferase: B9057_01640.
(7) N-Succinyl-LL-2,6-diaminoheptanedioate => LL-2,6-Diaminoheptanedioate. N-Succinyl-LL-2,6-diaminoheptanedioate + H2O <=> Succinate + LL-2,6-Diaminoheptanedioate (R02734, EC 3.5.1.18). Catalysed by succinyl-diaminopimelate desuccinylase: B9057_12810.
(8) LL-2,6-Diaminoheptanedioate <=> meso-2,6-Diaminoheptanedioate (R02735, EC 5.1.1.7). Catalysed by diaminopimelate epimerase: B9057_13210.
(9) meso-2,6-Diaminoheptanedioate => L-Lysine. meso-2,6-Diaminoheptanedioate <=> L-Lysine + CO2 (R00451, EC 4.1.1.20). Catalysed by diaminopimelate decarboxylase: B9057_11560.

## Shikimate pathway, phosphoenolpyruvate + erythrose-4P => chorismate (module M00022, complete in this genome)
(1) Phosphoenolpyruvate + D-Erythrose 4-phosphate => 2-Dehydro-3-deoxy-D-arabino-heptonate 7-phosphate. Phosphoenolpyruvate + D-Erythrose 4-phosphate + H2O <=> 2-Dehydro-3-deoxy-D-arabino-heptonate 7-phosphate + Orthophosphate (R01826, EC 2.5.1.54). Catalysed by 3-deoxy-7-phosphoheptulonate synthase: B9057_07010.
(2) 2-Dehydro-3-deoxy-D-arabino-heptonate 7-phosphate => 3-Dehydroquinate. 2-Dehydro-3-deoxy-D-arabino-heptonate 7-phosphate <=> 3-Dehydroquinate + Orthophosphate (R03083, EC 4.2.3.4). Catalysed by 3-dehydroquinate synthase: B9057_06265.
(3) 3-Dehydroquinate => 3-Dehydroshikimate. 3-Dehydroquinate <=> 3-Dehydroshikimate + H2O (R03084, EC 4.2.1.10). Catalysed by 3-dehydroquinate dehydratase II: B9057_12250.
(4) 3-Dehydroshikimate => Shikimate. Shikimate + NADP+ <=> 3-Dehydroshikimate + NADPH + H+ (R02413, EC 1.1.1.25). Catalysed by shikimate dehydrogenase: B9057_13845.
(5) Shikimate => Shikimate 3-phosphate. ATP + Shikimate <=> ADP + Shikimate 3-phosphate (R02412, EC 2.7.1.71). Catalysed by shikimate kinase: B9057_06260.
(6) Shikimate 3-phosphate => 5-O-(1-Carboxyvinyl)-3-phosphoshikimate. Phosphoenolpyruvate + Shikimate 3-phosphate <=> Orthophosphate + 5-O-(1-Carboxyvinyl)-3-phosphoshikimate (R03460, EC 2.5.1.19). Catalysed by 3-phosphoshikimate 1-carboxyvinyltransferase: B9057_00645.
(7) 5-O-(1-Carboxyvinyl)-3-phosphoshikimate => Chorismate. 5-O-(1-Carboxyvinyl)-3-phosphoshikimate <=> Chorismate + Orthophosphate (R01714, EC 4.2.3.5). Catalysed by chorismate synthase: B9057_13265.

## Tryptophan biosynthesis, chorismate => tryptophan (module M00023, complete in this genome)
(1) Chorismate => Anthranilate. Chorismate + Ammonia <=> Anthranilate + Pyruvate + H2O (R00985, EC 4.1.3.27). Catalysed by anthranilate synthase component I: B9057_05885; anthranilate synthase component II: B9057_05870. Alternatively: Chorismate + L-Glutamine <=> Anthranilate + Pyruvate + L-Glutamate (R00986, EC 4.1.3.27). Catalysed by anthranilate synthase component I: B9057_05885; anthranilate synthase component II: B9057_05870.
(2) Anthranilate => N-(5-Phospho-D-ribosyl)anthranilate. N-(5-Phospho-D-ribosyl)anthranilate + Diphosphate <=> Anthranilate + 5-Phospho-alpha-D-ribose 1-diphosphate (R01073, EC 2.4.2.18). Catalysed by anthranilate phosphoribosyltransferase: B9057_05865.
(3) N-(5-Phospho-D-ribosyl)anthranilate <=> 1-(2-Carboxyphenylamino)-1-deoxy-D-ribulose 5-phosphate (R03509, EC 5.3.1.24). Catalysed by phosphoribosylanthranilate isomerase: B9057_00610.
(4) 1-(2-Carboxyphenylamino)-1-deoxy-D-ribulose 5-phosphate => Indoleglycerol phosphate. 1-(2-Carboxyphenylamino)-1-deoxy-D-ribulose 5-phosphate <=> Indoleglycerol phosphate + CO2 + H2O (R03508, EC 4.1.1.48). Catalysed by indole-3-glycerol phosphate synthase: B9057_05860.
(5) Indoleglycerol phosphate => L-Tryptophan. L-Serine + Indoleglycerol phosphate <=> L-Tryptophan + D-Glyceraldehyde 3-phosphate + H2O (R02722, EC 4.2.1.20). Catalysed by tryptophan synthase alpha chain: B9057_11810; tryptophan synthase beta chain: B9057_00605.

## Ornithine biosynthesis, glutamate => ornithine (module M00028, complete in this genome)
(1) L-Glutamate => N-Acetyl-L-glutamate. Acetyl-CoA + L-Glutamate <=> CoA + N-Acetyl-L-glutamate (R00259, EC 2.3.1.1). Catalysed by glutamate N-acetyltransferase / amino-acid N-acetyltransferase: B9057_13620; N-acetylglutamate synthase: B9057_12510.
(2) N-Acetyl-L-glutamate => N-Acetyl-L-glutamate 5-phosphate. ATP + N-Acetyl-L-glutamate <=> ADP + N-Acetyl-L-glutamate 5-phosphate (R02649, EC 2.7.2.8). Catalysed by acetylglutamate kinase: B9057_01180.
(3) N-Acetyl-L-glutamate 5-phosphate => N-Acetyl-L-glutamate 5-semialdehyde. N-Acetyl-L-glutamate 5-semialdehyde + Orthophosphate + NADP+ <=> N-Acetyl-L-glutamate 5-phosphate + NADPH + H+ (R03443, EC 1.2.1.38). Catalysed by N-acetyl-gamma-glutamyl-phosphate reductase: B9057_05790.
(4) N-Acetyl-L-glutamate 5-semialdehyde => N-Acetylornithine. N-Acetylornithine + 2-Oxoglutarate <=> N-Acetyl-L-glutamate 5-semialdehyde + L-Glutamate (R02283, EC 2.6.1.11). Catalysed by acetylornithine/N-succinyldiaminopimelate aminotransferase: B9057_01640.
(5) N-Acetylornithine => L-Ornithine. N-Acetylornithine + H2O <=> Acetate + L-Ornithine (R00669, EC 3.5.1.16). Catalysed by acetylornithine deacetylase: B9057_07555, B9057_11270. Alternatively: N-Acetylornithine + L-Glutamate <=> L-Ornithine + N-Acetyl-L-glutamate (R02282, EC 2.3.1.35). Catalysed by glutamate N-acetyltransferase / amino-acid N-acetyltransferase: B9057_13620.

## Glycolysis, core module involving three-carbon compounds (module M00002, complete in this genome)
(1) Glycerone phosphate <=> D-Glyceraldehyde 3-phosphate. D-Glyceraldehyde 3-phosphate <=> Glycerone phosphate (R01015, EC 5.3.1.1). Catalysed by triosephosphate isomerase (TIM): B9057_07950.
(2) D-Glyceraldehyde 3-phosphate <=> 3-Phospho-D-glyceroyl phosphate. D-Glyceraldehyde 3-phosphate + Orthophosphate + NAD+ <=> 3-Phospho-D-glyceroyl phosphate + NADH + H+ (R01061, EC 1.2.1.12). Catalysed by glyceraldehyde 3-phosphate dehydrogenase (phosphorylating): B9057_05720, B9057_05725.
(3) 3-Phospho-D-glyceroyl phosphate <=> 3-Phospho-D-glycerate. ATP + 3-Phospho-D-glycerate <=> ADP + 3-Phospho-D-glyceroyl phosphate (R01512, EC 2.7.2.3). Catalysed by phosphoglycerate kinase: B9057_05705.
(4) 3-Phospho-D-glycerate <=> 2-Phospho-D-glycerate. 2-Phospho-D-glycerate <=> 3-Phospho-D-glycerate (R01518, EC 5.4.2.12). Catalysed by 2,3-bisphosphoglycerate-independent phosphoglycerate mutase: B9057_12780.
(5) 2-Phospho-D-glycerate <=> Phosphoenolpyruvate. 2-Phospho-D-glycerate <=> Phosphoenolpyruvate + H2O (R00658, EC 4.2.1.11). Catalysed by enolase 1/2/3: B9057_07350.
(6) Phosphoenolpyruvate => Pyruvate. ATP + Pyruvate <=> ADP + Phosphoenolpyruvate (R00200, EC 2.7.1.40). Catalysed by pyruvate kinase: B9057_11495.

## Pentose phosphate pathway, non-oxidative phase, fructose-6P => ribose-5P (module M00007, complete in this genome)
(1) D-Fructose 6-phosphate + D-Glyceraldehyde 3-phosphate <=> D-Erythrose 4-phosphate + D-Xylulose 5-phosphate (R01067, EC 2.2.1.1). Catalysed by transketolase: B9057_05735, B9057_14875, B9057_14910, B9057_14915.
(2) D-Erythrose 4-phosphate + D-Fructose 6-phosphate <=> Sedoheptulose 7-phosphate + D-Glyceraldehyde 3-phosphate. Sedoheptulose 7-phosphate + D-Glyceraldehyde 3-phosphate <=> D-Erythrose 4-phosphate + D-Fructose 6-phosphate (R08575, EC 2.2.1.2). Catalysed by transaldolase: B9057_04545, B9057_14870.
(3) Sedoheptulose 7-phosphate + D-Glyceraldehyde 3-phosphate <=> D-Ribose 5-phosphate + D-Xylulose 5-phosphate (R01641, EC 2.2.1.1). Catalysed by transketolase: B9057_05735, B9057_14875, B9057_14910, B9057_14915.
(4) D-Xylulose 5-phosphate <=> D-Ribulose 5-phosphate. D-Ribulose 5-phosphate <=> D-Xylulose 5-phosphate (R01529, EC 5.1.3.1). Catalysed by ribulose-phosphate 3-epimerase: B9057_10560.
(5) D-Ribulose 5-phosphate <=> D-Ribose 5-phosphate. D-Ribose 5-phosphate <=> D-Ribulose 5-phosphate (R01056, EC 5.3.1.6). Catalysed by ribose 5-phosphate isomerase A: B9057_10790; ribose 5-phosphate isomerase B: B9057_05880.

## Serine biosynthesis, glycerate-3P => serine (module M00020, complete in this genome)
(1) 3-Phospho-D-glycerate <=> 3-Phosphonooxypyruvate. 3-Phospho-D-glycerate + NAD+ <=> 3-Phosphonooxypyruvate + NADH + H+ (R01513, EC 1.1.1.95). Catalysed by D-3-phosphoglycerate dehydrogenase / 2-oxoglutarate reductase: B9057_12030, B9057_12865.
(2) 3-Phosphonooxypyruvate <=> O-Phospho-L-serine. O-Phospho-L-serine + 2-Oxoglutarate <=> 3-Phosphonooxypyruvate + L-Glutamate (R04173, EC 2.6.1.52). Catalysed by phosphoserine aminotransferase: B9057_12860.
(3) O-Phospho-L-serine => L-Serine. O-Phospho-L-serine + H2O <=> L-Serine + Orthophosphate (R00582, EC 3.1.3.3). Catalysed by phosphoserine phosphatase: B9057_12855.

## Citrate cycle, first carbon oxidation, oxaloacetate => 2-oxoglutarate (module M00010, complete in this genome)
(1) Oxaloacetate + Acetyl-CoA => Citrate. Citrate + CoA <=> Acetyl-CoA + H2O + Oxaloacetate (R00351, EC 2.3.3.1). Catalysed by citrate synthase: B9057_05830.
(2) Citrate => Isocitrate. Citrate <=> cis-Aconitate + H2O (R01325, EC 4.2.1.3). Catalysed by aconitate hydratase 2 / 2-methylisocitrate dehydratase: B9057_07520. Then: Isocitrate <=> cis-Aconitate + H2O (R01900, EC 4.2.1.3). Catalysed by aconitate hydratase 2 / 2-methylisocitrate dehydratase: B9057_07520. Alternatively: Citrate <=> Isocitrate (R01324, EC 4.2.1.3). Catalysed by aconitate hydratase 2 / 2-methylisocitrate dehydratase: B9057_07520.
(3) Isocitrate => 2-Oxoglutarate. Isocitrate + NADP+ <=> Oxalosuccinate + NADPH + H+ (R01899, EC 1.1.1.42). Catalysed by isocitrate dehydrogenase: B9057_07425, B9057_10415. Then: Oxalosuccinate <=> 2-Oxoglutarate + CO2 (R00268, EC 1.1.1.42). Catalysed by isocitrate dehydrogenase: B9057_07425, B9057_10415. Alternatively: Isocitrate + NADP+ <=> 2-Oxoglutarate + CO2 + NADPH + H+ (R00267, EC 1.1.1.42). Catalysed by isocitrate dehydrogenase: B9057_07425, B9057_10415.

## Proline biosynthesis, glutamate => proline (module M00015, complete in this genome)
(1) L-Glutamate => L-Glutamyl 5-phosphate. ATP + L-Glutamate <=> ADP + L-Glutamyl 5-phosphate (R00239, EC 2.7.2.11). Catalysed by glutamate 5-kinase: B9057_06745.
(2) L-Glutamyl 5-phosphate => L-Glutamate 5-semialdehyde. L-Glutamate 5-semialdehyde + Orthophosphate + NADP+ <=> L-Glutamyl 5-phosphate + NADPH + H+ (R03313, EC 1.2.1.41). Catalysed by glutamate-5-semialdehyde dehydrogenase: B9057_06750.
(3) L-Glutamate 5-semialdehyde => (S)-1-Pyrroline-5-carboxylate. L-Glutamate 5-semialdehyde <=> (S)-1-Pyrroline-5-carboxylate + H2O (R03314). Non-enzymatic.
(4) (S)-1-Pyrroline-5-carboxylate => L-Proline. L-Proline + NADP+ <=> (S)-1-Pyrroline-5-carboxylate + NADPH + H+ (R01251, EC 1.5.1.2). Catalysed by pyrroline-5-carboxylate reductase: B9057_01480, B9057_04310.

## Arginine biosynthesis, ornithine => arginine (module M00844, complete in this genome)
(1) Carbamoyl phosphate + L-Ornithine => L-Citrulline. Carbamoyl phosphate + L-Ornithine <=> Orthophosphate + L-Citrulline (R01398, EC 2.1.3.3). Catalysed by ornithine carbamoyltransferase: B9057_01645.
(2) L-Citrulline + L-Aspartate => N-(L-Arginino)succinate. ATP + L-Citrulline + L-Aspartate <=> AMP + Diphosphate + N-(L-Arginino)succinate (R01954, EC 6.3.4.5). Catalysed by argininosuccinate synthase: B9057_13745.
(3) N-(L-Arginino)succinate => L-Arginine + Fumarate. N-(L-Arginino)succinate <=> Fumarate + L-Arginine (R01086, EC 4.3.2.1). Catalysed by argininosuccinate lyase: B9057_11570.

## Cysteine biosynthesis, serine => cysteine (module M00021, complete in this genome)
(1) L-Serine => O-Acetyl-L-serine. L-Serine + Acetyl-CoA <=> O-Acetyl-L-serine + CoA (R00586, EC 2.3.1.30). Catalysed by serine O-acetyltransferase: B9057_05665.
(2) O-Acetyl-L-serine + Hydrogen sulfide => L-Cysteine. O-Acetyl-L-serine + Hydrogen sulfide <=> L-Cysteine + Acetate (R00897, EC 2.5.1.47). Catalysed by cysteine synthase: B9057_06400.

## Histidine biosynthesis, PRPP => histidine (module M00026, partly present)
(1) 5-Phospho-alpha-D-ribose 1-diphosphate => 1-(5-Phospho-D-ribosyl)-ATP. 1-(5-Phospho-D-ribosyl)-ATP + Diphosphate <=> ATP + 5-Phospho-alpha-D-ribose 1-diphosphate (R01071, EC 2.4.2.17). Catalysed by ATP phosphoribosyltransferase: B9057_02500; ATP phosphoribosyltransferase regulatory subunit: B9057_02495.
(2) 1-(5-Phospho-D-ribosyl)-ATP => Phosphoribosyl-AMP. 1-(5-Phospho-D-ribosyl)-ATP + H2O <=> Phosphoribosyl-AMP + Diphosphate (R04035, EC 3.6.1.31). Catalysed by phosphoribosyl-ATP pyrophosphohydrolase: B9057_09650.
(3) Phosphoribosyl-AMP => 5-(5-Phospho-D-ribosylaminoformimino)-1-(5-phosphoribosyl)-imidazole-4-carboxamide. Phosphoribosyl-AMP + H2O <=> 5-(5-Phospho-D-ribosylaminoformimino)-1-(5-phosphoribosyl)-imidazole-4-carboxamide (R04037, EC 3.5.4.19). Catalysed by phosphoribosyl-AMP cyclohydrolase: B9057_06620.
(4) 5-(5-Phospho-D-ribosylaminoformimino)-1-(5-phosphoribosyl)-imidazole-4-carboxamide <=> N-(5'-Phospho-D-1'-ribulosylformimino)-5-amino-1-(5''-phospho-D-ribosyl)-4-imidazolecarboxamide (R04640, EC 5.3.1.16). Catalysed by phosphoribosylformimino-5-aminoimidazole carboxamide ribotide isomerase: B9057_09340.
(5) N-(5'-Phospho-D-1'-ribulosylformimino)-5-amino-1-(5''-phospho-D-ribosyl)-4-imidazolecarboxamide => D-erythro-1-(Imidazol-4-yl)glycerol 3-phosphate. N-(5'-Phospho-D-1'-ribulosylformimino)-5-amino-1-(5''-phospho-D-ribosyl)-4-imidazolecarboxamide + L-Glutamine <=> D-erythro-1-(Imidazol-4-yl)glycerol 3-phosphate + 1-(5'-Phosphoribosyl)-5-amino-4-imidazolecarboxamide + L-Glutamate (R04558, EC 4.3.2.10). Catalysed by imidazole glycerol-phosphate synthase subunit HisF: B9057_09645; imidazole glycerol-phosphate synthase subunit HisH: B9057_09330.
(6) D-erythro-1-(Imidazol-4-yl)glycerol 3-phosphate => 3-(Imidazol-4-yl)-2-oxopropyl phosphate. D-erythro-1-(Imidazol-4-yl)glycerol 3-phosphate <=> 3-(Imidazol-4-yl)-2-oxopropyl phosphate + H2O (R03457, EC 4.2.1.19). Catalysed by imidazoleglycerol-phosphate dehydratase: B9057_09325.
(7) 3-(Imidazol-4-yl)-2-oxopropyl phosphate => L-Histidinol phosphate. L-Histidinol phosphate + 2-Oxoglutarate <=> 3-(Imidazol-4-yl)-2-oxopropyl phosphate + L-Glutamate (R03243, EC 2.6.1.9). Catalysed by histidinol-phosphate aminotransferase: B9057_02915, B9057_10345.
(8) L-Histidinol phosphate => L-Histidinol. Reaction R03013. No gene is listed for this step.
(9) L-Histidinol => L-Histidinal. L-Histidinol + NAD+ <=> L-Histidinal + NADH + H+ (R03012, EC 1.1.1.23). Catalysed by histidinol dehydrogenase: B9057_01925.
(10) L-Histidinal => L-Histidine. L-Histidinal + H2O + NAD+ <=> L-Histidine + NADH + H+ (R01163, EC 1.1.1.23). Catalysed by histidinol dehydrogenase: B9057_01925.

## Methionine biosynthesis, aspartate => homoserine => methionine (module M00017, partly present)
(1) L-Aspartate => 4-Phospho-L-aspartate. Reaction R00480 (B9057_01895), as in step 1 of module M00016.
(2) 4-Phospho-L-aspartate => L-Aspartate 4-semialdehyde. Reaction R02291 (B9057_04710, B9057_12725), as in step 2 of module M00016.
(3) L-Aspartate 4-semialdehyde => L-Homoserine. L-Homoserine + NAD+ <=> L-Aspartate 4-semialdehyde + NADH + H+ (R01773, EC 1.1.1.3). Catalysed by homoserine dehydrogenase: B9057_03330. Alternatively: L-Homoserine + NADP+ <=> L-Aspartate 4-semialdehyde + NADPH + H+ (R01775, EC 1.1.1.3). Catalysed by homoserine dehydrogenase: B9057_03330.
(4) L-Homoserine => O-Succinyl-L-homoserine. Succinyl-CoA + L-Homoserine <=> CoA + O-Succinyl-L-homoserine (R01777, EC 2.3.1.46). Catalysed by homoserine O-succinyltransferase/O-acetyltransferase: B9057_06835.
(5) O-Succinyl-L-homoserine => L-Cystathionine. Reaction R03260. No gene is listed for this step.
(6) From the product of step 3: L-Homoserine => O-Phospho-L-homoserine. Reaction R01771. No gene is listed for this step.
(7) O-Phospho-L-homoserine => L-Cystathionine. Reaction R13363. No gene is listed for this step.
(8) L-Cystathionine => L-Homocysteine. L-Cystathionine + H2O <=> L-Homocysteine + Ammonia + Pyruvate (R01286, EC 4.4.1.13). Catalysed by cysteine-S-conjugate beta-lyase: B9057_00510.
(9) L-Homocysteine => L-Methionine. 5-Methyltetrahydrofolate + L-Homocysteine <=> Tetrahydrofolate + L-Methionine (R00946, EC 2.1.1.13). Catalysed by 5-methyltetrahydrofolate--homocysteine methyltransferase: B9057_06280, B9057_06675, B9057_07470.

## Phenylalanine biosynthesis, chorismate => phenylpyruvate => phenylalanine (module M00024, partly present)
(1) Chorismate <=> Prephenate (R01715, EC 5.4.99.5). Catalysed by chorismate mutase: B9057_11010.
(2) Prephenate => Phenylpyruvate. Prephenate <=> Phenylpyruvate + H2O + CO2 (R01373, EC 4.2.1.51). Catalysed by prephenate dehydratase: B9057_11455.
(3) Phenylpyruvate => L-Phenylalanine. L-Phenylalanine + 2-Oxoglutarate <=> Phenylpyruvate + L-Glutamate (R00694, EC 2.6.1.1, 2.6.1.9). Catalysed by aspartate aminotransferase: B9057_05080; aspartate aminotransferase: B9057_00340; histidinol-phosphate aminotransferase: B9057_02915, B9057_10345.

## Isoleucine biosynthesis, pyruvate => 2-oxobutanoate (module M00535, partly present)
(1) Pyruvate => (R)-2-Methylmalate. Reaction R07399. No gene is listed for this step.
(2) (R)-2-Methylmalate => 2-Methylmaleate. (R)-2-Methylmalate <=> 2-Methylmaleate + H2O (R03896, EC 4.2.1.35). Catalysed by 3-isopropylmalate/(R)-2-methylmalate dehydratase large subunit: B9057_12625; 3-isopropylmalate/(R)-2-methylmalate dehydratase small subunit: B9057_12630.
(3) 2-Methylmaleate => D-erythro-3-Methylmalate. 2-Methylmaleate + H2O <=> D-erythro-3-Methylmalate (R03898, EC 4.2.1.35). Catalysed by 3-isopropylmalate/(R)-2-methylmalate dehydratase large subunit: B9057_12625; 3-isopropylmalate/(R)-2-methylmalate dehydratase small subunit: B9057_12630.
(4) D-erythro-3-Methylmalate => 2-Oxobutanoate. 2-Oxobutanoate + CO2 + NADH + H+ <=> D-erythro-3-Methylmalate + NAD+ (R00994, EC 1.1.1.85). Catalysed by 3-isopropylmalate dehydrogenase: B9057_12645.

## Formaldehyde assimilation, ribulose monophosphate pathway (module M00345, partly present)
(1) D-Ribulose 5-phosphate + Formaldehyde <=> D-arabino-Hex-3-ulose 6-phosphate. Reaction R05338. No gene is listed for this step.
(2) D-arabino-Hex-3-ulose 6-phosphate <=> D-Fructose 6-phosphate. Reaction R05339. No gene is listed for this step.
(3) D-Fructose 6-phosphate <=> D-Fructose 1,6-bisphosphate. ATP + D-Fructose 6-phosphate <=> ADP + D-Fructose 1,6-bisphosphate (R00756, EC 2.7.1.11). Catalysed by 6-phosphofructokinase 2: B9057_10935.
(4) D-Fructose 1,6-bisphosphate <=> D-Glyceraldehyde 3-phosphate. D-Fructose 1,6-bisphosphate <=> Glycerone phosphate + D-Glyceraldehyde 3-phosphate (R01068, EC 4.1.2.13). Catalysed by fructose-bisphosphate aldolase, class I: B9057_05700; fructose-bisphosphate aldolase, class II: B9057_15600.

## Further reactions
  N-Acetyl-L-citrulline => L-Citrulline. N-Acetyl-L-citrulline + H2O <=> Acetate + L-Citrulline (R09107, EC 3.5.1.16). Catalysed by acetylornithine deacetylase: B9057_07555, B9057_11270.
  L-Methionine => S-Adenosyl-L-methionine. Orthophosphate + Diphosphate + S-Adenosyl-L-methionine <=> ATP + L-Methionine + H2O (R00177, EC 2.5.1.6). Catalysed by S-adenosylmethionine synthetase: B9057_01465.
  L-Arginine => L-Ornithine + Urea. L-Arginine + H2O <=> L-Ornithine + Urea (R00551, EC 3.5.3.1). Catalysed by arginase: B9057_07225.
  O-Phospho-L-homoserine => L-Threonine. O-Phospho-L-homoserine + H2O <=> L-Threonine + Orthophosphate (R01466, EC 4.2.3.1). Catalysed by threonine synthase: B9057_01685.
  Prephenate => 3-(4-Hydroxyphenyl)pyruvate. Prephenate + NAD+ <=> 3-(4-Hydroxyphenyl)pyruvate + CO2 + NADH + H+ (R01728, EC 1.3.1.12). Catalysed by cyclohexadieny/prephenate dehydrogenase: B9057_02920.
  3-(4-Hydroxyphenyl)pyruvate => L-Tyrosine. L-Tyrosine + 2-Oxoglutarate <=> 3-(4-Hydroxyphenyl)pyruvate + L-Glutamate (R00734, EC 2.6.1.1, 2.6.1.9). Catalysed by aspartate aminotransferase: B9057_05080; aspartate aminotransferase: B9057_00340; histidinol-phosphate aminotransferase: B9057_02915, B9057_10345.
  L-Arogenate => L-Tyrosine. L-Arogenate + NAD+ <=> L-Tyrosine + CO2 + NADH + H+ (R00732, EC 1.3.1.43). Catalysed by cyclohexadieny/prephenate dehydrogenase: B9057_02920.
  L-Arogenate => L-Phenylalanine. L-Arogenate <=> L-Phenylalanine + H2O + CO2 (R00691, EC 4.2.1.51). Catalysed by prephenate dehydratase: B9057_11455.
  D-Ribose 5-phosphate => 5-Phospho-alpha-D-ribose 1-diphosphate. ATP + D-Ribose 5-phosphate <=> AMP + 5-Phospho-alpha-D-ribose 1-diphosphate (R01049, EC 2.7.6.1). Catalysed by ribose-phosphate pyrophosphokinase: B9057_02995.
  N6-(L-1,3-Dicarboxypropyl)-L-lysine => L-Lysine. N6-(L-1,3-Dicarboxypropyl)-L-lysine + NAD+ + H2O <=> L-Lysine + 2-Oxoglutarate + NADH + H+ (R00715, EC 1.5.1.7). Catalysed by saccharopine dehydrogenase (NAD+, L-lysine forming): B9057_12425.
  Pyruvate => Oxaloacetate. ATP + Pyruvate + HCO3- <=> ADP + Orthophosphate + Oxaloacetate (R00344, EC 6.4.1.1). Catalysed by pyruvate carboxylase: B9057_09310.
  3-Methyl-2-oxobutanoic acid => alpha-Isopropylmalate. alpha-Isopropylmalate + CoA <=> Acetyl-CoA + 3-Methyl-2-oxobutanoic acid + H2O (R01213, EC 2.3.3.13). Catalysed by 2-isopropylmalate synthase: B9057_07325, B9057_11250.
  alpha-Isopropylmalate => (2R,3S)-3-Isopropylmalate. (2R,3S)-3-Isopropylmalate <=> alpha-Isopropylmalate (R10170, EC 4.2.1.33). Catalysed by 3-isopropylmalate/(R)-2-methylmalate dehydratase large subunit: B9057_12625; 3-isopropylmalate/(R)-2-methylmalate dehydratase small subunit: B9057_12630.
  (2R,3S)-3-Isopropylmalate => 4-Methyl-2-oxopentanoate. (2R,3S)-3-Isopropylmalate + NAD+ <=> 4-Methyl-2-oxopentanoate + CO2 + NADH + H+ (R10052, EC 1.1.1.85). Catalysed by 3-isopropylmalate dehydrogenase: B9057_12645.
  L-Aspartate <=> Oxaloacetate. L-Aspartate + 2-Oxoglutarate <=> Oxaloacetate + L-Glutamate (R00355, EC 2.6.1.1). Catalysed by aspartate aminotransferase: B9057_05080; aspartate aminotransferase: B9057_00340.
  L-Glutamate => L-Glutamine. ATP + L-Glutamate + Ammonia <=> ADP + Orthophosphate + L-Glutamine (R00253, EC 6.3.1.2). Catalysed by glutamine synthetase: B9057_05490, B9057_07485, B9057_10870, B9057_10880, B9057_14020.
  L-Glutamine => L-Glutamate. 2 L-Glutamate + NADP+ <=> L-Glutamine + 2-Oxoglutarate + NADPH + H+ (R00114, EC 1.4.1.13). Catalysed by glutamate synthase (NADPH) large chain: B9057_13465; glutamate synthase (NADPH) small chain: B9057_13475.
  L-Threonine <=> Glycine. L-Threonine <=> Glycine + Acetaldehyde (R00751, EC 4.1.2.48). Catalysed by threonine aldolase: B9057_03000.
  Glycine <=> L-Serine. 5,10-Methylenetetrahydrofolate + Glycine + H2O <=> Tetrahydrofolate + L-Serine (R00945, EC 2.1.2.1). Catalysed by glycine hydroxymethyltransferase: glyA (B9057_09525).
  L-Serine => Pyruvate. L-Serine <=> Pyruvate + Ammonia (R00220, EC 4.3.1.17). Catalysed by L-serine dehydratase: B9057_10800.
  L-Ornithine => L-Proline. L-Ornithine <=> L-Proline + Ammonia (R00671, EC 4.3.1.12). Catalysed by ornithine cyclodeaminase: B9057_07230.
  (S)-1-Pyrroline-5-carboxylate => L-Proline. L-Proline + NAD+ <=> (S)-1-Pyrroline-5-carboxylate + NADH + H+ (R01248, EC 1.5.1.2). Catalysed by pyrroline-5-carboxylate reductase: B9057_01480, B9057_04310.
  O-Phospho-L-serine => L-Cysteine. O-Phospho-L-serine + Hydrogen sulfide <=> L-Cysteine + Orthophosphate (R07274, EC 2.5.1.47). Catalysed by cysteine synthase: B9057_06400.
  L-Histidinol => L-Histidine. L-Histidinol + 2 NAD+ + H2O <=> L-Histidine + 2 NADH + 2 H+ (R01158, EC 1.1.1.23). Catalysed by histidinol dehydrogenase: B9057_01925.
  L-Leucine <=> 4-Methyl-2-oxopentanoate. L-Leucine + 2-Oxoglutarate <=> 4-Methyl-2-oxopentanoate + L-Glutamate (R01090, EC 2.6.1.42). Catalysed by branched-chain amino acid aminotransferase: B9057_13325, B9057_13760.

## Modules complete in this genome
  Valine/isoleucine biosynthesis, pyruvate => valine / 2-oxobutanoate => isoleucine (M00019)
  Serine biosynthesis, glycerate-3P => serine (M00020)
  Cysteine biosynthesis, serine => cysteine (M00021)
  Shikimate pathway, phosphoenolpyruvate + erythrose-4P => chorismate (M00022)
  Tryptophan biosynthesis, chorismate => tryptophan (M00023)
  Ornithine biosynthesis, glutamate => ornithine (M00028)
  Citrate cycle, first carbon oxidation, oxaloacetate => 2-oxoglutarate (M00010)
  Glycolysis, core module involving three-carbon compounds (M00002)
  PRPP biosynthesis, ribose-5P => PRPP (M00005)
  Pentose phosphate pathway, non-oxidative phase, fructose-6P => ribose-5P (M00007)
  Proline biosynthesis, glutamate => proline (M00015)
  Lysine biosynthesis, succinyl-DAP pathway, aspartate => lysine (M00016)
  Leucine biosynthesis, 2-oxoisovalerate => 2-oxoisocaproate (M00432)
  Arginine biosynthesis, ornithine => arginine (M00844)
